Cyanoamino acid metabolism in Xanthobacter autotrophicus (strain ATCC BAA-1158 / Py2)
Subsystem of Path2Models BMID000000140481, a genome-scale metabolic model of Xanthobacter autotrophicus (strain ATCC BAA-1158 / Py2). It holds 6 reactions and 11 genes.
The model assigns no subsystems; reactions are grouped by the KEGG pathway of their KEGG reaction, so a group may be only a fragment of its pathway. Arrows are two-way because the pipeline did not curate directions.

1. 5,10-Methylenetetrahydrofolate:glycine hydroxymethyltransferase (MNXR2619_i), EC 2.1.2.1
   (6R)-5,10-methylenetetrahydrofolate + H2O + glycine ⇌ L-serine + (6S)-5,6,7,8-tetrahydrofolate  (intracellular)
   Genes: Xaut_0870 or Xaut_4276 or Xaut_0923 or Xaut_2201 or Xaut_3184 or Xaut_3187 or MetaCyc_GHS6_875_MONOMER or MetaCyc_GHS6_4330_MONOMER

2. alpha-Aminopropiononitrile aminohydrolase (MNXR35865_i), EC 3.5.5.1
   H(+) + 2 H2O + alpha-aminopropionitrile ⇌ NH4(+) + alanine  (intracellular)
   Genes: Xaut_1567

3. gamma-Amino-gamma-cyanobutanoate aminohydrolase (MNXR59296_i), EC 3.5.5.1
   2 H2O + gamma-Amino-gamma-cyanobutanoate ⇌ NH4(+) + glutamate(1-)  (intracellular)
   Genes: Xaut_1567

4. (5-Glutamyl)-peptide:amino-acid 5-glutamyltransferase (MNXR41383_i), EC 2.3.2.2
   H2O + gamma-Glutamyl-beta-cyanoalanine ⇌ H(+) + 3-cyano-L-alaninate + L-glutamate  (intracellular)
   Genes: Xaut_0189

5. gamma-Glutamyl-beta-aminopropiononitrile amidohydrolase (MNXR59575_i), EC 2.3.2.2
   H2O + gamma-glutamyl-beta-aminopropiononitrile ⇌ β-aminopropionitrile + L-glutamate  (intracellular)
   Genes: Xaut_0189

6. (Z)-phenylacetaldehyde-oxime hydro-lyase (MNXR8700_i), EC 4.99.1.7
   H2O + phenylacetonitrile ⇌ (Z)-phenylacetaldoxime  (intracellular)
   Genes: MetaCyc_GHS6_1574_MONOMER

Genes: Xaut_0870, Xaut_4276, Xaut_0923, Xaut_2201, Xaut_3184, Xaut_3187, MetaCyc_GHS6_875_MONOMER, MetaCyc_GHS6_4330_MONOMER, Xaut_1567, Xaut_0189, MetaCyc_GHS6_1574_MONOMER